Thiamine Metabolism in an organism or community that the file does not name
Subsystem of Model Exported from COBRA Toolbox (LucaKristinas/msc-thesis-metabolism-to-ecology), a genome-scale metabolic model of an organism or community that the file does not name. It holds 11 reactions and 5 genes.

- ATP + 4-Methyl-5-(2-hydroxyethyl)-thiazole => ADP + H+ + 4-Methyl-5-(2-phosphoethyl)-thiazole in the cytosol. hydroxyethylthiazole kinase (EC 2.7.1.50), encoded by G_I3242_06960.
- H+ + 4-Methyl-5-(2-phosphoethyl)-thiazole + 2-Methyl-4-amino-5-hydroxymethylpyrimidine diphosphate => Diphosphate + Thiamin monophosphate in the cytosol. thiamine-phosphate diphosphorylase (EC 2.5.1.3), encoded by G_I3242_06965.
- H2O + NAD+ + 5-amino-1-(5-phospho-D-ribosyl)imidazole => 3 H+ + NADH + 2 Formate + 4-Amino-2-methyl-5-phosphomethylpyrimidine in the cytosol. 4-amino-5-hydroxymethyl-2-methylpyrimidine synthetase (EC 4.1.99.17), encoded by G_I3242_06965.
- ATP + 4-Amino-2-methyl-5-phosphomethylpyrimidine => ADP + 2-Methyl-4-amino-5-hydroxymethylpyrimidine diphosphate in the cytosol. phosphomethylpyrimidine kinase (EC 2.7.4.7), encoded by G_I3242_06975.
- CTP + 4-Amino-5-hydroxymethyl-2-methylpyrimidine => H+ + 4-Amino-2-methyl-5-phosphomethylpyrimidine + CDP in the cytosol. hydroxymethylpyrimidine kinase (CTP) (EC 2.7.1.49), encoded by G_I3242_06975.
- 4-Amino-5-hydroxymethyl-2-methylpyrimidine + GTP => H+ + 4-Amino-2-methyl-5-phosphomethylpyrimidine + GDP in the cytosol. hydroxymethylpyrimidine kinase (GTP) (EC 2.7.1.49), encoded by G_I3242_06975.
- UTP + 4-Amino-5-hydroxymethyl-2-methylpyrimidine => H+ + UDP + 4-Amino-2-methyl-5-phosphomethylpyrimidine in the cytosol. hydroxymethylpyrimidine kinase (UTP) (EC 2.7.1.49), encoded by G_I3242_06975.
- ATP + 4-Amino-5-hydroxymethyl-2-methylpyrimidine => ADP + H+ + 4-Amino-2-methyl-5-phosphomethylpyrimidine in the cytosol. hydroxymethylpyrimidine kinase (ATP) (EC 2.7.1.49), encoded by G_I3242_06975.
- ATP + Thiamin => H+ + AMP + Thiamine diphosphate in the cytosol. thiamine diphosphokinase (EC 2.7.6.2), encoded by G_I3242_06480.
- ATP + Thiamine diphosphate => ADP + thiamine triphosphate in the cytosol. thiamine-diphosphate kinase (EC 2.7.6.2), encoded by G_I3242_06480.
- H2O + Dihydroxyacetone phosphate => Phosphate + Dihydroxyacetone in the cytosol. alkaline phosphatase (EC 3.1.3, 3.1.3.1, 3.1.3.2), encoded by G_I3242_07670.

Genes: G_I3242_06960, G_I3242_06965, G_I3242_06975, G_I3242_06480, G_I3242_07670